De Novo Triacylglycerol Biosynthesis TG(i-21:0/16:0/i-22:0) (SMP0040880, PW041784)

Organism: Homo sapiens
Category: Metabolic

Description:
A triglyceride (TG, triacylglycerol, TAG, or triacylglyceride) is an ester derived from glycerol and three fatty acids. Triglycerides are the main constituents of body fat in humans and other animals, as well as vegetable fat. They are also present in the blood to enable the bidirectional transference of adipose fat and blood glucose from the liver, and are a major component of human skin oils. (Wikipedia) De novo biosynthesis of triglycerides is also known as the phosphatidic acid pathway, and it is mainly associated with the liver and adipose tissue. All membrane-localized enzymes are coloured dark green in the image. First, dihydroxyacetone phosphate (or glycerone phosphate) from glycolysis is used by the cytosolic enzyme glycerol-3-phosphate dehydrogenase [NAD(+)] to synthesize sn-glycerol 3-phosphate. Second, the mitochondrial outer membrane enzyme glycerol-3-phosphate acyltransferase esterifies an acyl-group to the sn-1 position of sn-glycerol 3-phosphate to form 1-acyl-sn-glycerol 3-phosphate (lysophosphatidic acid or LPA). The next three steps are localized to the endoplasmic reticulum membrane. The enzyme 1-acyl-sn-glycerol-3-phosphate acyltransferase converts LPA into phosphatidic acid (1,2-diacyl-sn-glycerol 3-phosphate) by esterifying an acyl-group to the sn-2 position of the glycerol backbone. Next, magnesium-dependent phosphatidate phosphatase catalyzes the conversion of phosphatidic acid into diacylglycerol. Last, the enzyme diacylglycerol O-acyltransferase synthesizes triacylglycerol from diacylglycerol and a fatty acyl-CoA.

Reactions:
1. NADH + Dihydroxyacetone phosphate + Hydrogen Ion => NAD + Glycerol 3-phosphate; catalyst: Glycerol-3-phosphate dehydrogenase [NAD(+)], cytoplasmic (GPD1)
2. Isoheneicosanoyl-CoA + Glycerol 3-phosphate => Coenzyme A + LPA(i-21:0/0:0); catalyst: Glycerol-3-phosphate acyltransferase 1, mitochondrial (GPAM)
3. Palmityl-CoA + LPA(i-21:0/0:0) => Coenzyme A + PA(i-21:0/16:0); catalyst: 1-acyl-sn-glycerol-3-phosphate acyltransferase alpha (AGPAT1)
4. Water + PA(i-21:0/16:0) => DG(i-21:0/16:0/0:0) + Phosphate; catalyst: Phosphatidate phosphatase LPIN1 (LPIN1)
5. DG(i-21:0/16:0/0:0) + Isodocosanoyl-CoA => Coenzyme A + TG(i-21:0/16:0/i-22:0); catalyst: Diacylglycerol O-acyltransferase 1 (DGAT1)

Linked pathways:
Glycolysis via Dihydroxyacetone phosphate

Proteins:
Glycerol-3-phosphate acyltransferase 1, mitochondrial (GPAM, Q9HCL2); Glycerol-3-phosphate dehydrogenase [NAD(+)], cytoplasmic (GPD1, P21695); 1-acyl-sn-glycerol-3-phosphate acyltransferase alpha (AGPAT1, Q99943); Diacylglycerol O-acyltransferase 1 (DGAT1, O75907); Phosphatidate phosphatase LPIN1 (LPIN1, Q14693)

Metabolites:
Coenzyme A; DG(i-21:0/16:0/0:0); Dihydroxyacetone phosphate; Glycerol 3-phosphate; Hydrogen Ion; Isodocosanoyl-CoA; Isoheneicosanoyl-CoA; LPA(i-21:0/0:0); NAD; NADH; PA(i-21:0/16:0); Palmityl-CoA; Phosphate; TG(i-21:0/16:0/i-22:0); Water

References:
PMID 18238778, PMID 21873652, PMID 16214399, PMID 8944226, PMID 24549054, PMID 7772607, PMID 14702039, PMID 17974005